Xylene degradation - Listeria monocytogenes J1816 (serotype 4b)
KEGG pathway lmoj00622
Organism: Listeria monocytogenes J1816 (serotype 4b) (Prokaryotes > Bacteria > Bacilli > Listeria)
Projected from a reference pathway through KEGG orthologs, so not all of it need apply to this organism.
Class: Metabolism > Xenobiotics biodegradation and metabolism

[Reactions]
  4-Methylcatechol => 2-Hydroxy-5-methyl-cis,cis-muconic semialdehyde. 4-Methylcatechol + Oxygen <=> 2-Hydroxy-5-methyl-cis,cis-muconic semialdehyde (R05295, EC 1.13.11.2). Catalysed by catechol 2,3-dioxygenase: LM220_02680.
  2-Hydroxy-5-methyl-cis,cis-muconate <=> 2-Oxo-5-methyl-cis-muconate (R05389, EC 5.3.2.6). Catalysed by 4-oxalocrotonate tautomerase: LM220_03632.
  2,3-Dihydroxytoluene => 2-Hydroxy-6-keto-2,4-heptadienoate. 2,3-Dihydroxytoluene + Oxygen <=> 2-Hydroxy-6-keto-2,4-heptadienoate (R04089, EC 1.13.11.2). Catalysed by catechol 2,3-dioxygenase: LM220_02680.
